One subsystem of lane122s000601_bin.7.o (franciscozorrilla/soil_auxo), a genome-scale metabolic model of an organism or community that the file does not name: 9 reactions.
The model file names no subsystems; reactions are grouped by the subsystem or pathway that their identifiers have in BiGG, VMH, KEGG or MetaCyc, so a group may be only a fragment of its pathway.

- 2,5-diketo-D-gluconate [extracellular space] <-> 2,5-diketo-D-gluconate [periplasm]. 2 5 diketo D gluconate transport via diffusion  extracellular to periplasm, no gene assigned.
- 5-Aminopentanoate [extracellular space] <-> 5-Aminopentanoate [periplasm]. D amino valeric acid transport via diffusion  extracellular to periplasm, no gene assigned.
- Cellulose (n=4 repeating units) [periplasm] -> Cellulose (n=4 repeating units) [extracellular space]. Cellulose export system, no gene assigned.
- Fe-enterobactin [extracellular space] + H+ [periplasm] -> Fe-enterobactin [periplasm] + H+ [cytosol]. Fe-enterobactin transport via ton system (extracellular), no gene assigned.
- Maltohexaose [extracellular space] -> Maltohexaose [periplasm]. Maltohexaose transport via diffusion (extracellular to periplasm) irreversible, no gene assigned.
- 5-Methylcytosine [extracellular space] <-> 5-Methylcytosine [periplasm]. Cytosine transport in via diffusion, no gene assigned.
- Pentanesulfonate [extracellular space] <-> Pentanesulfonate [periplasm]. Pentasulfonate transport via diffusion  extracellular to periplasm, no gene assigned.
- Phenylpyruvate [extracellular space] <-> Phenylpyruvate [periplasm]. Phenyl pyruvate transport ex    pp, no gene assigned.
- H+ [periplasm] + Salmochelin-S4-Fe-III [extracellular space] -> H+ [cytosol] + Salmochelin-S4-Fe-III [periplasm]. Salmochelin S4 Fe III transport via ton system extracellular, no gene assigned.

Subsystem: Transport, Outer Membrane